One subsystem of Mada106 (Talon-Jost/SynCom), a genome-scale metabolic model of an organism or community that the file does not name: 4 reactions and 7 genes.

- 2 Acetyl-CoA <=> CoA + Acetoacetyl-CoA in the cytosol. Acetyl-CoA:acetyl-CoA C-acetyltransferase (EC 2.3.1.16, 2.3.1.9), encoded by gnl_DSMZ_unitig_0_quiver_consensus_106268_105099 or gnl_DSMZ_unitig_0_quiver_consensus_1413812_1412655 or gnl_DSMZ_unitig_0_quiver_consensus_1456255_1457439 or gnl_DSMZ_unitig_0_quiver_consensus_39862_41064 or gnl_DSMZ_unitig_0_quiver_consensus_507328_508515.
- Isopentenyldiphosphate <=> DMAPP in the cytosol. Isopentenyl-diphosphate delta3-delta2-isomerase (EC 5.3.3.2), no gene assigned.
- Acetyl-CoA + Butyryl-CoA <=> CoA + 3-Oxohexanoyl-CoA in the cytosol. butanoyl-CoA:acetyl-CoA C-butanoyltransferase (EC 2.3.1.9, 2.3.1.16), encoded by gnl_DSMZ_unitig_0_quiver_consensus_1456255_1457514 or gnl_DSMZ_unitig_0_quiver_consensus_2229361_2230407.
- Isopentenyl phosphate <=> DMAP in the cytosol. Isopentenyl phosphate isomerase (EC 5.3.3.2), no gene assigned.

Genes: gnl_DSMZ_unitig_0_quiver_consensus_106268_105099, gnl_DSMZ_unitig_0_quiver_consensus_1413812_1412655, gnl_DSMZ_unitig_0_quiver_consensus_1456255_1457439, gnl_DSMZ_unitig_0_quiver_consensus_39862_41064, gnl_DSMZ_unitig_0_quiver_consensus_507328_508515, gnl_DSMZ_unitig_0_quiver_consensus_1456255_1457514, gnl_DSMZ_unitig_0_quiver_consensus_2229361_2230407

Subsystem: mevalonate pathway II (archaea)